D-Glutamine and D-glutamate metabolism in an organism or community that the file does not name
Subsystem of 1496.17314.PATRIC.KEGGprot.bhi (csbl/cdifficile_diet_interactions), a genome-scale metabolic model of an organism or community that the file does not name. It holds 4 reactions and 5 genes.
The model file names no subsystems; reactions are grouped by the subsystem or pathway that their identifiers have in BiGG, VMH, KEGG or MetaCyc, so a group may be only a fragment of its pathway.
The model names genes by KEGG entries, such as hht:F506_08165. These are probably homologs, not this organism's own genes.

- D-Glutamine + H2O → D-Glutamate + NH3 in the cytosol. D-Glutamine amidohydrolase (EC 3.5.1.2, 3.5.1.35, 3.5.1.38), encoded by hht:F506_08165 or cdf:CD630_05580.
- L-Glutamate ⇌ D-Glutamate in the cytosol. Glutamate Racemase (EC 5.1.1.3), encoded by cdf:CD630_35620.
- UDP-N-acetylmuramoyl-L-alanine + ATP + D-Glutamate → UDP-N-acetylmuramoyl-L-alanyl-D-glutamate + ADP + Phosphate + H+ in the cytosol. UDP-N-acetylmuramoyl-L-alanine:D-glutamate ligase(ADP-forming) (EC 6.3.2.9), encoded by cdf:CD630_26530.
- ATP + L-Alanine + UDP-MurNAc → ADP + Phosphate + H+ + UDP-N-acetylmuramoyl-L-alanine in the cytosol. UDP-N-acetylmuramate:L-alanine ligase (ADP-forming) (EC 6.3.2.8), encoded by cdf:CD630_35180.

Genes: hht:F506_08165, cdf:CD630_05580, cdf:CD630_35620, cdf:CD630_26530, cdf:CD630_35180